Nitrogen metabolism in Faecalibacterium prausnitzii
Subsystem of . (ModelSEED/MicrobiomeNotebooks), a genome-scale metabolic model of Faecalibacterium prausnitzii. It holds 3 reactions and 1 gene.
The model file names no subsystems; reactions are grouped by the subsystem or pathway that their identifiers have in BiGG, VMH, KEGG or MetaCyc, so a group may be only a fragment of its pathway.

- H2O + NAD + NH3 <-> NADH + 2 H+ + Hydroxylamine in the cytosol. ammonia:NAD+ oxidoreductase (EC 1.7.1.10, 1.7.99.1), encoded by FNMBCG_06095.
- 2 H+ + Carbamate -> CO2 + NH3 in the cytosol. carbamate hydro-lyase (EC 3.5.1.110, 4.2.1.104), no gene assigned.
- H2O + CO2 -> H+ + H2CO3 in the cytosol. carbonate hydro-lyase (carbon-dioxide-forming) (EC 4.2.1.1), no gene assigned.